AGORA2 Streptococcus pneumoniae 7533 05: Glycine, serine, alanine, and threonine metabolism
Organism: Streptococcus pneumoniae 7533 05
11 reactions and 8 genes.

reaction | equation | compartment | EC | gene rule | PMID
aspartate kinase, irreversible | L-aspartate + ATP → 4-Phospho-L-aspartate + ADP | cytosol | - | 760872.3.407.peg | -
aspartate-semialdehyde dehydrogenase | L-Aspartate 4-semialdehyde + NADP+ + phosphate ⇌ 4-Phospho-L-aspartate + H+ + NADPH | cytosol | 1.2.1.11 | 760872.3.986_2.peg | -
homoserine dehydrogenase (NADH) | L-homoserine + NAD+ ⇌ L-Aspartate 4-semialdehyde + H+ + NADH | cytosol | 1.1.1.3 | 760872.3.1253.peg | -
homoserine dehydrogenase (NADPH) | L-homoserine + NADP+ ⇌ L-Aspartate 4-semialdehyde + H+ + NADPH | cytosol | 1.1.1.3 | 760872.3.1253.peg | -
homoserine kinase | ATP + L-homoserine → ADP + H+ + O-phosphonato-L-homoserine(2-) | cytosol | 2.7.1.39 | 760872.3.1252_6.peg | -
Threonine Synthase | H2O + O-phosphonato-L-homoserine(2-) → phosphate + L-threonine | cytosol | 4.2.3.1 | 760872.3.1985.peg | -
L-Threonine Deaminase | L-threonine → 2-Oxobutanoate + Ammonium | cytosol | 4.3.1.19 | 760872.3.443_1.peg | -
3-Phospho-D-glycerateNAD+ 2-oxidoreductase | 3-Phospho-D-glycerate + NAD+ ⇌ 3-phosphonatooxypyruvate(3-) + H+ + NADH | cytosol | 1.1.1.95 | - | -
Phosphoserine Transaminase | 3-phosphonatooxypyruvate(3-) + L-glutamate → 2-Oxoglutarate + O-Phospho-L-serine | cytosol | 2.6.1.52 | - | -
Phosphoserine Phosphatase (L-Serine) | H2O + O-Phospho-L-serine → phosphate + L-serine | cytosol | 3.1.3.3 | 760872.3.1091_4.peg | -
Glycine Hydroxymethyltransferase, Reversible | L-serine + 5,6,7,8-Tetrahydrofolate ⇌ Glycine + H2O + 5,10-Methylenetetrahydrofolate | cytosol | 2.1.2.1 | 760872.3.994.peg | -